One subsystem of Shewanella_SEED_model (YongNie-PKU/GSMM-models), a genome-scale metabolic model of an organism or community that the file does not name: 9 reactions and 5 genes.
The model file names no subsystems; reactions are grouped by the subsystem or pathway that their identifiers have in BiGG, VMH, KEGG or MetaCyc, so a group may be only a fragment of its pathway.

1. chenodeoxycholoyltaurine amidohydrolase, EC 3.5.1.24, 3.5.1.74
   H2O + Taurochenodeoxycholate <-> Taurine + Chenodiol  (cytosol_0)
   Genes: ABI37675.1

2. Taurocholate amidohydrolase, EC 3.5.1.24
   H2O + Taurocholate <-> Taurine + Cholate  (cytosol_0)
   Genes: ABI37675.1

3. choloyl-CoA hydrolase, EC 3.1.2.27
   H2O + Choloyl-CoA <-> CoA + 2 H+ + Cholate  (cytosol_0)
   Genes: ABI39664.1

4. Glycocholate amidohydrolase, EC 3.5.1.24
   H2O + Glycocholate <-> Glycine + Cholate  (cytosol_0)
   Genes: ABI37675.1

5. Glycochenodeoxycholate amidohydrolase, EC 3.5.1.24
   H2O + Glycochenodeoxycholate <-> Glycine + Chenodiol  (cytosol_0)
   Genes: ABI37675.1

6. 3alpha 7alpha 12alpha trihydroxy 5beta cholanoyl CoA propanoyl CoA C acyltransferase, EC 2.3.1.176
   Propionyl-CoA + Choloyl-CoA <-> CoA + 3alpha,7alpha,12alpha-Trihydroxy-5beta-24-oxocholestanoyl-CoA  (cytosol_0)
   Genes: ABI38401.1

7. 3alpha 7alpha 12alpha 24 tetrahydroxy 5beta cholestanoyl CoA NAD plus oxidoreductase, EC 1.1.1.35
   NAD + 3alpha,7alpha,12alpha,24-Tetrahydroxy-5beta-cholestanoyl-CoA <-> NADH + H+ + 3alpha,7alpha,12alpha-Trihydroxy-5beta-24-oxocholestanoyl-CoA  (cytosol_0)
   Genes: ABI37100.1 or ABI38486.1

8. 3alpha 7alpha 24 trihydroxy 5beta cholestanoyl CoA NAD plus oxidoreductase, EC 1.1.1.35
   NAD + 3alpha,7alpha,24-Trihydroxy-5beta-cholestanoyl-CoA <-> NADH + H+ + 3alpha,7alpha-Dihydroxy-5beta-24-oxocholestanoyl-CoA  (cytosol_0)
   Genes: ABI38486.1 or ABI37100.1

9. Propanoyl-CoA:acetyl-CoA C-acyltransferase, EC 2.3.1.176
   Propionyl-CoA + Chenodeoxycholoyl-CoA <-> CoA + 3alpha,7alpha-Dihydroxy-5beta-24-oxocholestanoyl-CoA  (cytosol_0)
   Genes: ABI38401.1

Genes: ABI37675.1, ABI39664.1, ABI38401.1, ABI37100.1, ABI38486.1

Subsystem: Primary bile acid biosynthesis